A KEGG organism pathway
Organism: Flavobacterium oryzicola (Prokaryotes > Bacteria > Bacteroidota > Flavobacterium)
Genes are placed on KEGG's reference pathway by orthology. The organism may not use every step.
Only part of this genome's gene assignments is listed here.

[Reactions]
  D-Fructose 6-phosphate => D-Glucosamine 6-phosphate. L-Glutamine + D-Fructose 6-phosphate <=> L-Glutamate + D-Glucosamine 6-phosphate (R00768, EC 2.6.1.16). Catalysed by glutamine---fructose-6-phosphate transaminase (isomerizing): glmS (PQ463_17110).
  UDP-N-acetyl-alpha-D-glucosamine => UDP-N-acetyl-3-(1-carboxyvinyl)-D-glucosamine. Phosphoenolpyruvate + UDP-N-acetyl-alpha-D-glucosamine <=> UDP-N-acetyl-3-(1-carboxyvinyl)-D-glucosamine + Orthophosphate (R00660, EC 2.5.1.7). Catalysed by UDP-N-acetylglucosamine 1-carboxyvinyltransferase: murA (PQ463_13865).
  3-Deoxy-D-manno-octulosonate => CMP-3-deoxy-D-manno-octulosonate. CTP + 3-Deoxy-D-manno-octulosonate <=> Diphosphate + CMP-3-deoxy-D-manno-octulosonate (R03351, EC 2.7.7.38). Catalysed by 3-deoxy-manno-octulosonate cytidylyltransferase (CMP-KDO synthetase): kdsB (PQ463_10270).
  UDP-glucose <=> UDP-alpha-D-galactose (R00291, EC 5.1.3.2). Catalysed by UDP-glucose 4-epimerase: galE (PQ463_21660).

The pathway described above: Biosynthesis of nucleotide sugars - Flavobacterium oryzicola
KEGG pathway foy01250
Class: Pathway map
